nitrate assimilation in Arabidopsis thaliana
Subsystem of ArabidopsisCoreModel_any_kinetic (ankueken/network_reduction_by_balanced_complexes), a genome-scale metabolic model of Arabidopsis thaliana. It holds 6 reactions and 4 genes.

reaction | equation | compartment | EC | gene rule | PMID
NO3R1_c_f: NO3 reductase | NADH + Nitrate → H2O, water + NAD+ + Nitrite | cytosol | 1.7.1.1 | 2* (NIA1 [AT1G77760] or NIA2 [AT1G37130]) | -
NO3R1_c_b: NO3 reductase | H2O, water + NAD+ + Nitrite → NADH + Nitrate | cytosol | 1.7.1.1 | 2* (NIA1 [AT1G77760] or NIA2 [AT1G37130]) | -
NO3R2_c_f: NO3 reductase | NADPH + Nitrate → H2O, water + NADP+ + Nitrite | cytosol | 1.7.1.3 | 2* (NIA1 [AT1G77760] or NIA2 [AT1G37130]) | -
NO3R2_c_b: NO3 reductase | H2O, water + NADP+ + Nitrite → NADPH + Nitrate | cytosol | 1.7.1.3 | 2* (NIA1 [AT1G77760] or NIA2 [AT1G37130]) | -
NO2R_h_f: Fd-NO2 reductase | 8 H+, proton + 6 Reduced ferredoxin + Nitrite → 2 H2O, water + 6 Oxidized ferredoxin + Ammonia | chloroplast | 1.7.7.1 | NIR1 [AT2G15620] | -
NO2R_h_b: Fd-NO2 reductase | 2 H2O, water + 6 Oxidized ferredoxin + Ammonia → 8 H+, proton + 6 Reduced ferredoxin + Nitrite | chloroplast | 1.7.7.1 | NIR1 [AT2G15620] | -